A KEGG organism pathway
Organism: Arthrobacter sp. TES (Prokaryotes > Bacteria > Actinomycetota > Arthrobacter)
The steps and any description are KEGG's general ones. This genome's genes are matched to them by orthology.
Only part of this genome's gene assignments is listed here.

Genes
- ribA (IG195_18970): GTP cyclohydrolase II [K01497; EC 3.5.4.25]
- IG195_00400: long-chain fatty acid--CoA ligase [K01897; EC 6.2.1.3]
- IG195_05660: ABC transporter substrate-binding protein [K01999]
- secA (IG195_14590): preprotein translocase subunit SecA [K03070; EC 7.4.2.8]
- secE (IG195_13205): preprotein translocase subunit SecE [K03073]
- secG (IG195_17700): preprotein translocase subunit SecG [K03075]
- secY (IG195_13400): preprotein translocase subunit SecY [K03076]
- ffh (IG195_15700): signal recognition particle subunit SRP54 [K03106; EC 3.6.5.4]
- ftsY (IG195_15675): fused signal recognition particle receptor [K03110]
- yajC (IG195_16630): preprotein translocase subunit YajC [K03210]
- yidC (IG195_07830): YidC/Oxa1 family membrane protein insertase [K03217]
- IG195_14045: ABC transporter ATP-binding protein [K10823]
- ribD (IG195_18985): diaminohydroxyphosphoribosylaminopyrimidine deaminase / 5-amino-6-(5-phosphoribosylamino)uracil reductase [K11752; EC 3.5.4.26, 1.1.1.193]

Name of this pathway: Quorum sensing - Arthrobacter sp. TES
KEGG pathway artt02024
Class: Cellular Processes > Cellular community - prokaryotes
